A KEGG organism pathway
Organism: Enterobacter sp. Crenshaw (Prokaryotes > Bacteria > Enterobacteria > Enterobacter)
Genes are placed on KEGG's reference pathway by orthology. The organism may not use every step.
Only part of this genome's gene assignments is listed here.

[Reaction sequence 1]
1) alpha-D-Glucose => alpha-D-Glucose 6-phosphate. ATP + alpha-D-Glucose <=> ADP + alpha-D-Glucose 6-phosphate (R01786, EC 2.7.1.2). Catalysed by glucokinase: glk (NWV12_15830).
2) alpha-D-Glucose 6-phosphate <=> D-Fructose 6-phosphate (R13199, EC 5.3.1.9). Catalysed by glucose-6-phosphate isomerase: pgi (NWV12_01175).
3) D-Fructose 6-phosphate => D-Fructose 1,6-bisphosphate. ATP + D-Fructose 6-phosphate <=> ADP + D-Fructose 1,6-bisphosphate (R00756, EC 2.7.1.11). Catalysed by 6-phosphofructokinase 1: pfkA (NWV12_21575); 6-phosphofructokinase 2: pfkB (NWV12_08910).
4) D-Fructose 1,6-bisphosphate <=> Glycerone phosphate + D-Glyceraldehyde 3-phosphate (R01068, EC 4.1.2.13). Catalysed by fructose-bisphosphate aldolase, class I: fbaB (NWV12_14660).
5) Glycerone phosphate <=> D-Glyceraldehyde 3-phosphate. D-Glyceraldehyde 3-phosphate <=> Glycerone phosphate (R01015, EC 5.3.1.1). Catalysed by triosephosphate isomerase (TIM): tpiA (NWV12_21555).
6) D-Glyceraldehyde 3-phosphate <=> 3-Phospho-D-glyceroyl phosphate. D-Glyceraldehyde 3-phosphate + Orthophosphate + NAD+ <=> 3-Phospho-D-glyceroyl phosphate + NADH + H+ (R01061, EC 1.2.1.12). Catalysed by glyceraldehyde 3-phosphate dehydrogenase (phosphorylating): gapA (NWV12_08690), gap (NWV12_10685), gap (NWV12_13100).
7) 3-Phospho-D-glyceroyl phosphate <=> 3-Phospho-D-glycerate. ATP + 3-Phospho-D-glycerate <=> ADP + 3-Phospho-D-glyceroyl phosphate (R01512, EC 2.7.2.3). Catalysed by phosphoglycerate kinase: pgk (NWV12_18295).
8) 3-Phospho-D-glycerate <=> 2-Phospho-D-glycerate. 2-Phospho-D-glycerate <=> 3-Phospho-D-glycerate (R01518, EC 5.4.2.11, 5.4.2.12). Catalysed by 2,3-bisphosphoglycerate-dependent phosphoglycerate mutase: gpmA (NWV12_06210); 2,3-bisphosphoglycerate-independent phosphoglycerate mutase: gpmM (NWV12_00605); 2,3-bisphosphoglycerate-dependent phosphoglycerate mutase: gpmB (NWV12_03025).
9) 2-Phospho-D-glycerate <=> Phosphoenolpyruvate. 2-Phospho-D-glycerate <=> Phosphoenolpyruvate + H2O (R00658, EC 4.2.1.11). Catalysed by enolase 1/2/3: eno (NWV12_17565).
10) Phosphoenolpyruvate => Pyruvate. ATP + Pyruvate <=> ADP + Phosphoenolpyruvate (R00200, EC 2.7.1.40). Catalysed by pyruvate kinase: pykF (NWV12_09180), pyk (NWV12_13465).

[Reaction sequence 2]
1) Oxaloacetate => Phosphoenolpyruvate. ATP + Oxaloacetate <=> ADP + Phosphoenolpyruvate + CO2 (R00341, EC 4.1.1.49). Catalysed by phosphoenolpyruvate carboxykinase (ATP): pckA (NWV12_20415).
2) Phosphoenolpyruvate <=> 2-Phospho-D-glycerate. Reaction R00658 (eno), as in step 9 of reaction sequence 1.
3) 2-Phospho-D-glycerate <=> 3-Phospho-D-glycerate. Reaction R01518 (gpmA, gpmM, gpmB), as in step 8 of reaction sequence 1.
4) 3-Phospho-D-glycerate <=> 3-Phospho-D-glyceroyl phosphate. Reaction R01512 (pgk), as in step 7 of reaction sequence 1.
5) 3-Phospho-D-glyceroyl phosphate <=> D-Glyceraldehyde 3-phosphate. Reaction R01061 (gapA, gap), as in step 6 of reaction sequence 1.
6) D-Glyceraldehyde 3-phosphate <=> Glycerone phosphate. Reaction R01015 (tpiA), as in step 5 of reaction sequence 1.
7) Glycerone phosphate + D-Glyceraldehyde 3-phosphate <=> D-Fructose 1,6-bisphosphate. Reaction R01068 (fbaB), as in step 4 of reaction sequence 1.
8) D-Fructose 1,6-bisphosphate => D-Fructose 6-phosphate. D-Fructose 1,6-bisphosphate + H2O <=> D-Fructose 6-phosphate + Orthophosphate (R00762, EC 3.1.3.11). Catalysed by fructose-1,6-bisphosphatase II: glpX (NWV12_21535); fructose-1,6-bisphosphatase I: fbp (NWV12_02225).

[Reaction sequence 3]
1) Pyruvate + Thiamin diphosphate => 2-(alpha-Hydroxyethyl)thiamine diphosphate. Pyruvate + Thiamin diphosphate <=> 2-(alpha-Hydroxyethyl)thiamine diphosphate + CO2 (R00014, EC 1.2.4.1). Catalysed by pyruvate dehydrogenase E1 component: aceE (NWV12_03540).
2) 2-(alpha-Hydroxyethyl)thiamine diphosphate + Enzyme N6-(lipoyl)lysine <=> [Dihydrolipoyllysine-residue acetyltransferase] S-acetyldihydrolipoyllysine + Thiamin diphosphate (R03270, EC 1.2.4.1). Catalysed by pyruvate dehydrogenase E1 component: aceE.
3) [Dihydrolipoyllysine-residue acetyltransferase] S-acetyldihydrolipoyllysine <=> Acetyl-CoA + Enzyme N6-(dihydrolipoyl)lysine. Acetyl-CoA + Enzyme N6-(dihydrolipoyl)lysine <=> CoA + [Dihydrolipoyllysine-residue acetyltransferase] S-acetyldihydrolipoyllysine (R02569, EC 2.3.1.12). Catalysed by pyruvate dehydrogenase E2 component (dihydrolipoyllysine-residue acetyltransferase): aceF (NWV12_03545).
Alternative to steps 1-3: Pyruvate => Acetyl-CoA. Pyruvate + CoA + NAD+ <=> Acetyl-CoA + CO2 + NADH + H+ (R00209, EC 1.2.1.104). Catalysed by pyruvate dehydrogenase E1 component: aceE; dihydrolipoyl dehydrogenase: lpdA (NWV12_03550); pyruvate dehydrogenase E2 component (dihydrolipoyllysine-residue acetyltransferase): aceF. Alternatively: 2 Reduced ferredoxin + Acetyl-CoA + CO2 + 2 H+ <=> 2 Oxidized ferredoxin + Pyruvate + CoA (R01196, EC 1.2.7.1). Catalysed by pyruvate-ferredoxin/flavodoxin oxidoreductase: nifJ (NWV12_11940). Alternatively: Pyruvate + CoA + Oxidized flavodoxin <=> Acetyl-CoA + CO2 + Reduced flavodoxin (R10866, EC 1.2.8.1). Catalysed by pyruvate-ferredoxin/flavodoxin oxidoreductase: nifJ.
4) Enzyme N6-(dihydrolipoyl)lysine <=> Enzyme N6-(lipoyl)lysine. Enzyme N6-(dihydrolipoyl)lysine + NAD+ <=> Enzyme N6-(lipoyl)lysine + NADH + H+ (R07618, EC 1.8.1.4). Catalysed by dihydrolipoyl dehydrogenase: lpdA.

[Further reactions]
alpha-D-Glucose <=> beta-D-Glucose (R01602, EC 5.1.3.3). Catalysed by aldose 1-epimerase: galM (NWV12_06215).
beta-D-Glucose => beta-D-Glucose 6-phosphate. ATP + beta-D-Glucose <=> ADP + beta-D-Glucose 6-phosphate (R01600, EC 2.7.1.2). Catalysed by glucokinase: glk.
alpha-D-Glucose 6-phosphate <=> beta-D-Glucose 6-phosphate (R02739, EC 5.3.1.9). Catalysed by glucose-6-phosphate isomerase: pgi.
alpha-D-Glucose 6-phosphate <=> beta-D-Fructose 6-phosphate (R02740, EC 5.3.1.9). Catalysed by glucose-6-phosphate isomerase: pgi.
Acetate => Acetyl-CoA. ATP + Acetate + CoA <=> AMP + Diphosphate + Acetyl-CoA (R00235, EC 6.2.1.1). Catalysed by acetyl-CoA synthetase: acs (NWV12_01595).
Acetaldehyde <=> Acetate. Acetaldehyde + NADP+ + H2O <=> Acetate + NADPH + H+ (R00711, EC 1.2.1.-). Catalysed by aldehyde dehydrogenase: aldB (NWV12_00710).
Ethanol <=> Acetaldehyde. Ethanol + NAD+ <=> Acetaldehyde + NADH + H+ (R00754, EC 1.1.1.1). Catalysed by acetaldehyde dehydrogenase / alcohol dehydrogenase: adhE (NWV12_12690).
D-Glucose 1-phosphate => alpha-D-Glucose. D-Glucose 1-phosphate + H2O <=> alpha-D-Glucose + Orthophosphate (R00947, EC 3.1.3.10). Catalysed by glucose-1-phosphatase: agp (NWV12_07655); glucose-1-phosphatase: yihX (NWV12_21740).
D-Glucose 1-phosphate <=> alpha-D-Glucose 6-phosphate (R00959, EC 5.4.2.2). Catalysed by phosphoglucomutase: pgm (NWV12_05975).
D-Glucose => alpha-D-Glucose 6-phosphate. Protein N(pi)-phospho-L-histidine + D-Glucose <=> Protein histidine + alpha-D-Glucose 6-phosphate (R02738, EC 2.7.1.199). Catalysed by sugar PTS system EIIA component: crr (NWV12_15965); glucose PTS system EIICB or EIICBA component: ptsG (NWV12_08140).
Salicin => Salicin 6-phosphate. Protein N(pi)-phospho-L-histidine + Salicin <=> Protein histidine + Salicin 6-phosphate (R04394, EC 2.7.1.-). Catalysed by beta-glucoside (arbutin/salicin/cellobiose) PTS system EIICB component: ascF (NWV12_17295); sugar PTS system EIIA component: crr.
Salicin 6-phosphate => beta-D-Glucose 6-phosphate. Salicin 6-phosphate + H2O <=> Salicyl alcohol + beta-D-Glucose 6-phosphate (R05134, EC 3.2.1.86). Catalysed by 6-phospho-beta-glucosidase: NWV12_08860; 6-phospho-beta-glucosidase: NWV12_00190, NWV12_17300.
Arbutin => Arbutin 6-phosphate. Protein N(pi)-phospho-L-histidine + Arbutin <=> Protein histidine + Arbutin 6-phosphate (R05132, EC 2.7.1.-). Catalysed by beta-glucoside (arbutin/salicin/cellobiose) PTS system EIICB component: ascF; sugar PTS system EIIA component: crr.
Arbutin 6-phosphate => beta-D-Glucose 6-phosphate. Arbutin 6-phosphate + H2O <=> Hydroquinone + beta-D-Glucose 6-phosphate (R05133, EC 3.2.1.86). Catalysed by 6-phospho-beta-glucosidase: NWV12_08860; 6-phospho-beta-glucosidase: NWV12_00190, NWV12_17300.

This pathway is Glycolysis / Gluconeogenesis - Enterobacter sp. Crenshaw.
KEGG pathway entc00010
Class: Metabolism > Carbohydrate metabolism

[Modules complete in this genome]
Glycolysis, core module involving three-carbon compounds (M00002)
Gluconeogenesis, oxaloacetate => fructose-6P (M00003)
Glycolysis (Embden-Meyerhof pathway), glucose => pyruvate (M00001)
Pyruvate oxidation, pyruvate => acetyl-CoA (M00307)
